AGORA2 Streptococcus pneumoniae NP127: Drug metabolism
Organism: Streptococcus pneumoniae NP127
5 reactions and 3 genes.

1. Chloramphenicol Microbiota nitroreduction
   Chloramphenicol + proton + Nicotinamide adenine dinucleotide phosphate - reduced <-> Water + Nicotinamide adenine dinucleotide phosphate + Nitrosochloramphenicol  (cytosol)
   Genes: 760886.3.636.peg

2. Clonazepam Microbiota nitroreduction
   Clonazepam + 3 proton + 3 Nicotinamide adenine dinucleotide phosphate - reduced <-> 7-Aminoclonazepam + 2 Water + 3 Nicotinamide adenine dinucleotide phosphate  (cytosol)
   Genes: 760886.3.636.peg

3. Cytidine Deaminase (Gemcitabine)
   Gemcitabine + Water + proton -> 2,2-Difluorodeoxyuridine + Ammonium  (cytosol)
   Genes: 760886.3.856.peg

4. B-Galactosidase (Lactulose), Extracellular
   Water + Lactulose -> D-Fructose + D-Galactose  (extracellular space)
   Genes: 760886.3.660_8.peg

5. Nitrazepam Microbiota nitroreduction
   3 proton + 3 Nicotinamide adenine dinucleotide phosphate - reduced + Nitrazepam, Benzalin, Neozepam <-> 7-Amino Nitrozepam + 2 Water + 3 Nicotinamide adenine dinucleotide phosphate  (cytosol)
   Genes: 760886.3.636.peg

Genes: 760886.3.636.peg, 760886.3.856.peg, 760886.3.660_8.peg